Lipopolysaccharide biosynthesis in an organism or community that the file does not name
Subsystem of Aliivibrio_sp_S50_bc45_testmultiplegenomes (TheMEMOLab/SalmonMicrobialGenomeAtlas_SMGA), a genome-scale metabolic model of an organism or community that the file does not name. It holds 21 reactions and 24 genes.
The model file names no subsystems; reactions are grouped by the subsystem or pathway that their identifiers have in BiGG, VMH, KEGG or MetaCyc, so a group may be only a fragment of its pathway.

- H2O + Phosphoenolpyruvate + D-Arabinose 5-phosphate => Phosphate + 3-Deoxy-D-manno-octulosonate 8-phosphate in the cytosol. phosphoenolpyruvate D arabinose 5 phosphate C 1 carboxyvinyltransferase phosphate hydrolysing 2 carboxy 2 oxoethyl forming (EC 2.5.1.55, 4.1.2.16), encoded by Aliivibrio_sp._S50_bc45__testmultiplegenomes.RAST.CDS.1316.
- H2O + 3-Deoxy-D-manno-octulosonate 8-phosphate => Phosphate + 3-Deoxy-D-manno-2-octulosonate in the cytosol. 3 Deoxy D manno octulosonate 8 phosphate 8 phosphohydrolase (EC 3.1.3.45), encoded by Aliivibrio_sp._S50_bc45__testmultiplegenomes.RAST.CDS.133.
- CTP + 3-Deoxy-D-manno-2-octulosonate => H+ + Diphosphate + CMP-3-deoxy-D-manno-octulosonate in the cytosol. CTP 3 deoxy D manno octulosonate cytidylyltransferase (EC 2.7.7.38), encoded by Aliivibrio_sp._S50_bc45__testmultiplegenomes.RAST.CDS.3160.
- CMP-3-deoxy-D-manno-octulosonate + 2,3,2'3'-Tetrakis(beta-hydroxymyristoyl)-D-glucosaminyl-1,6-beta-D-glucosamine 1,4'-bisphosphate <=> H+ + CMP + KDO-lipid IV(A) in the cytosol. CMP 3 deoxy D manno oct 2 ulosonate lipid IVA 3 deoxy D manno oct 2 ulosonate transferase (EC 2.4.99.12), encoded by Aliivibrio_sp._S50_bc45__testmultiplegenomes.RAST.CDS.663.
- CMP-3-deoxy-D-manno-octulosonate + KDO-lipid IV(A) <=> H+ + CMP + KDO(2)-lipid IV(A) in the cytosol. CMP 3 deoxy D manno oct 2 ulosonate KDO lipid IVA 3 deoxy D manno oct 2 ulosonate transferase (EC 2.4.99.13), encoded by Aliivibrio_sp._S50_bc45__testmultiplegenomes.RAST.CDS.663.
- KDO(2)-lipid IV(A) + Dodecanoyl-ACP (n-C12:0ACP) => ACP + KDO(2)-lipid IV(A) with laurate in the cytosol. R05146 (EC 2.3.1.-, 2.3.1.241), encoded by Aliivibrio_sp._S50_bc45__testmultiplegenomes.RAST.CDS.645 or Aliivibrio_sp._S50_bc45__testmultiplegenomes.RAST.CDS.2755.
- Myristoyl-ACP (n-C14:0ACP) + KDO(2)-lipid IV(A) with laurate => ACP + KDO(2)-lipid (A) in the cytosol. R05075 (EC 2.3.1.-), encoded by Aliivibrio_sp._S50_bc45__testmultiplegenomes.RAST.CDS.2507.
- ATP + KDO-lipid IV(A) => H+ + ADP + 4-O-Phospho-alpha-Kdo-(2->6)-lipid IVA in the cytosol. ATP KDO lipid IVA 3 deoxy alpha D manno oct 2 ulopyranose 4 phosphotransferase (EC 2.7.1.166), encoded by Aliivibrio_sp._S50_bc45__testmultiplegenomes.RAST.CDS.662.
- Sedoheptulose 7-phosphate <=> D-Glycero-D-manno-heptose 7-phosphate in the cytosol. D glycero beta D manno heptose 7 phosphate aldose ketose isomerase (EC 5.3.1.28), encoded by Aliivibrio_sp._S50_bc45__testmultiplegenomes.RAST.CDS.2653.
- ATP + D-Glycero-D-manno-heptose 7-phosphate => H+ + ADP + D-Glycero-D-manno-heptose 1,7-bisphosphate in the cytosol. ATP D glycero beta D manno heptose 7 phosphate 1 phosphotransferase (EC 2.7.1.167), encoded by Aliivibrio_sp._S50_bc45__testmultiplegenomes.RAST.CDS.189 or Aliivibrio_sp._S50_bc45__testmultiplegenomes.RAST.CDS.189.
- H2O + D-Glycero-D-manno-heptose 1,7-bisphosphate => Phosphate + D-Glycero-D-manno-heptose 1-phosphate in the cytosol. D glycero beta D manno heptose 1 7 bisphosphate 7 phosphohydrolase (EC 3.1.3.82), encoded by Aliivibrio_sp._S50_bc45__testmultiplegenomes.RAST.CDS.1216.
- ATP + D-Glycero-D-manno-heptose 1-phosphate => Diphosphate + ADP-D-glycero-D-manno-heptose in the cytosol. ATP D glycero beta D manno heptose 1 phosphate adenylyltransferase (EC 2.7.7.70), encoded by Aliivibrio_sp._S50_bc45__testmultiplegenomes.RAST.CDS.189 or Aliivibrio_sp._S50_bc45__testmultiplegenomes.RAST.CDS.189.
- ADP-D-glycero-D-manno-heptose <=> ADP-L-glycero-D-manno-heptose in the cytosol. ADP D glycero D manno heptose 6 epimerase (EC 5.1.3.20), encoded by Aliivibrio_sp._S50_bc45__testmultiplegenomes.RAST.CDS.668.
- H+ + UDP-N-acetyl-D-glucosamine + (R)-3-Hydroxytetradecanoyl-[acyl-carrier protein] => UDP-3-O-(3-hydroxytetradecanoyl)-N-acetylglucosamine + ACP in the cytosol. 3 Hydroxytetradecanoly acyl carrier protein UDP N acetyl glucosamine 3 O 3 hydroxytetradecanoyltransferase (EC 2.3.1.129), encoded by Aliivibrio_sp._S50_bc45__testmultiplegenomes.RAST.CDS.2671 or (Aliivibrio_sp._S50_bc45__testmultiplegenomes.RAST.CDS.2443 or Aliivibrio_sp._S50_bc45__testmultiplegenomes.RAST.CDS.1390 or Aliivibrio_sp._S50_bc45__testmultiplegenomes.RAST.CDS.1389).
- H2O + UDP-3-O-(3-hydroxytetradecanoyl)-N-acetylglucosamine <=> Acetate + UDP-3-O-(3-hydroxytetradecanoyl)-D-glucosamine in the cytosol. UDP 3 O 3R 3 hydroxymyristoyl N acetylglucosamine amidohydrolase (EC 3.5.1.108), encoded by Aliivibrio_sp._S50_bc45__testmultiplegenomes.RAST.CDS.920 or Aliivibrio_sp._S50_bc45__testmultiplegenomes.RAST.CDS.919.
- UDP-3-O-(3-hydroxytetradecanoyl)-D-glucosamine + (R)-3-Hydroxytetradecanoyl-[acyl-carrier protein] => UDP-2,3-bis(3-hydroxytetradecanoyl)glucosamine + ACP in the cytosol. 3R 3 hydroxymyristoyl acyl carrier protein UDP 3 O 3R 3 hydroxymyristoyl alpha D glucosamine N acetyltransferase (EC 2.3.1.191), encoded by Aliivibrio_sp._S50_bc45__testmultiplegenomes.RAST.CDS.2673 or Aliivibrio_sp._S50_bc45__testmultiplegenomes.RAST.CDS.3591.
- H2O + UDP-2,3-bis(3-hydroxytetradecanoyl)glucosamine => 2 H+ + UMP + 2,3-Bis(3-hydroxytetradecanoyl)-beta-D-glucosaminyl 1-phosphate in the cytosol. UDP 2 3 bis3R 3 hydroxymyristoyl alpha D glucosamine 2 3 bis3R 3 hydroxymyristoyl beta D glucosaminyl 1 phosphate phosphohydrolase (EC 3.6.1.54), encoded by Aliivibrio_sp._S50_bc45__testmultiplegenomes.RAST.CDS.2302.
- UDP-2,3-bis(3-hydroxytetradecanoyl)glucosamine + 2,3-Bis(3-hydroxytetradecanoyl)-beta-D-glucosaminyl 1-phosphate <=> UDP + Lipid A Disaccharide in the cytosol. UDP 2 3 bis3 hydroxytetradecanoylglucosamine 2 3 bis 3 hydroxytetradecanoyl alpha D glucosaminyl 1 phosphate 2 3 bis3 hydroxytetradecanoyl glucosaminyltransferase (EC 2.4.1.182), encoded by Aliivibrio_sp._S50_bc45__testmultiplegenomes.RAST.CDS.2670.
- ATP + Lipid A Disaccharide => H+ + ADP + 2,3,2'3'-Tetrakis(beta-hydroxymyristoyl)-D-glucosaminyl-1,6-beta-D-glucosamine 1,4'-bisphosphate in the cytosol. ATP 2 3 2 3 tetrakis3 hydroxytetradecanoyl D glucosaminyl beta D 1 6 glucosaminyl alpha phosphate 4 O phosphotransferase (EC 2.7.1.130), encoded by Aliivibrio_sp._S50_bc45__testmultiplegenomes.RAST.CDS.3162.
- Sedoheptulose 7-phosphate <=> (5R)-5-[(1R)-1-hydroxy-2-(phosphonatooxy)ethyl]-alpha-D-lyxopyranose in the cytosol. D glycero alpha D manno heptose 7 phosphate aldose ketose isomerase (EC 5.3.1.28), encoded by Aliivibrio_sp._S50_bc45__testmultiplegenomes.RAST.CDS.2653.
- GTP + 1-O-phosphonato-D-glycero-alpha-D-manno-heptopyranose <=> Diphosphate + GDP-D-alpha-D-heptose in the cytosol. GTP D glycero alpha D manno heptose 1 phosphate guanylyltransferase (EC 2.7.7.71), encoded by Aliivibrio_sp._S50_bc45__testmultiplegenomes.RAST.CDS.687.

Genes: Aliivibrio_sp._S50_bc45__testmultiplegenomes.RAST.CDS.1316, Aliivibrio_sp._S50_bc45__testmultiplegenomes.RAST.CDS.133, Aliivibrio_sp._S50_bc45__testmultiplegenomes.RAST.CDS.3160, Aliivibrio_sp._S50_bc45__testmultiplegenomes.RAST.CDS.2302, Aliivibrio_sp._S50_bc45__testmultiplegenomes.RAST.CDS.920, Aliivibrio_sp._S50_bc45__testmultiplegenomes.RAST.CDS.919, Aliivibrio_sp._S50_bc45__testmultiplegenomes.RAST.CDS.2670, Aliivibrio_sp._S50_bc45__testmultiplegenomes.RAST.CDS.3162, Aliivibrio_sp._S50_bc45__testmultiplegenomes.RAST.CDS.663, Aliivibrio_sp._S50_bc45__testmultiplegenomes.RAST.CDS.668, Aliivibrio_sp._S50_bc45__testmultiplegenomes.RAST.CDS.189, Aliivibrio_sp._S50_bc45__testmultiplegenomes.RAST.CDS.2653, Aliivibrio_sp._S50_bc45__testmultiplegenomes.RAST.CDS.1216, Aliivibrio_sp._S50_bc45__testmultiplegenomes.RAST.CDS.2673, Aliivibrio_sp._S50_bc45__testmultiplegenomes.RAST.CDS.3591, Aliivibrio_sp._S50_bc45__testmultiplegenomes.RAST.CDS.2671, Aliivibrio_sp._S50_bc45__testmultiplegenomes.RAST.CDS.2443, Aliivibrio_sp._S50_bc45__testmultiplegenomes.RAST.CDS.1390, Aliivibrio_sp._S50_bc45__testmultiplegenomes.RAST.CDS.1389, Aliivibrio_sp._S50_bc45__testmultiplegenomes.RAST.CDS.2507, Aliivibrio_sp._S50_bc45__testmultiplegenomes.RAST.CDS.645, Aliivibrio_sp._S50_bc45__testmultiplegenomes.RAST.CDS.2755, Aliivibrio_sp._S50_bc45__testmultiplegenomes.RAST.CDS.662, Aliivibrio_sp._S50_bc45__testmultiplegenomes.RAST.CDS.687